One subsystem of Gut microbiome atlas model msp_1158, a genome-scale metabolic model of Porphyromonas somerae (metagenomic species pangenome msp_1158): 3 reactions.
The model file names no subsystems; reactions are grouped by the subsystem or pathway that their identifiers have in BiGG, VMH, KEGG or MetaCyc, so a group may be only a fragment of its pathway.

reaction | equation | compartment | EC | gene rule | PMID
Ammonia:(acceptor) oxidoreductase | NADH + 2 H+ + Hydroxylamine => H2O + NAD + NH3 | cytosol | 1.7.1.10, 1.7.99.1 | - | -
Nitrile aminohydrolase | 2 H2O + R-CN <=> NH3 + Carboxylic acid | cytosol | 3.5.5.1, 3.5.5.2, 3.5.5.5, 3.5.5.7 | - | -
ATP:carbamate phosphotransferase | ADP + Carbamoylphosphate => ATP + H+ + Carbamate | cytosol | 2.7.2.2 | - | -

Subsystem: Nitrogen metabolism